One subsystem of AGORA 1.03 Mycobacterium fortuitum subsp. fortuitum DSM 46621, a genome-scale metabolic model of Mycobacterium fortuitum subsp. fortuitum DSM 46621: 10 reactions and 13 genes.

1. Cytosine Deaminase, EC 3.5.4.1
   cytosine + H2O + H+ => Ammonium + uracil  (cytosol)
   Genes: g.25575.CDS.2861 or g.25575.CDS.690

2. Cytidine Deaminase, EC 3.5.4.5
   Cytidine + H2O + H+ => Ammonium + Uridine  (cytosol)
   Genes: g.25575.CDS.2119 or g.25575.CDS.2481

3. dCTP aminohydrolase (dUMP-forming)
   dCTP + 2 H2O => dUMP + Ammonium + Diphosphate  (cytosol)
   Genes: g.25575.CDS.2119

4. Deoxycytidine Deaminase, EC 3.5.4.5
   Deoxycytidine + H2O + H+ => Deoxyuridine + Ammonium  (cytosol)
   Genes: g.25575.CDS.2119 or g.25575.CDS.2481

5. Dihydropyrimidinase (5, 6-Dihydrouracil), EC 3.5.2.2
   5,6-dihydrouracil + H2O => N-carbamoyl-beta-alaninate + H+  (cytosol)
   Genes: g.25575.CDS.1766 or g.25575.CDS.5112 or g.25575.CDS.1362 or g.25575.CDS.2573 or g.25575.CDS.3298

6. Dihydropyrimidinase (Dihydrothymine), EC 3.5.2.2
   5,6-dihydrothymine + H2O => 3-Ureidoisobutyrate + H+  (cytosol)
   Genes: g.25575.CDS.5112 or g.25575.CDS.1362 or g.25575.CDS.2573 or g.25575.CDS.3298 or g.25575.CDS.1766

7. DUTP Diphosphatase, EC 3.6.1.-, 3.6.1.23, 3.6.1.9
   dUTP + H2O => dUMP + H+ + Diphosphate  (cytosol)
   Genes: g.25575.CDS.2027 or g.25575.CDS.105

8. 5-Methylcytosine aminohydrolase
   5-Methylcytosine + H2O + H+ => Ammonium + Thymine  (cytosol)
   Genes: g.25575.CDS.2861 or g.25575.CDS.690

9. Thymidine Phosphorylase, EC 2.4.2.2, 2.4.2.4
   phosphate + Thymidine <=> 2-Deoxy-D-ribose 1-phosphate + Thymine  (cytosol)
   Genes: g.25575.CDS.2624

10. P1,P4-Bis(5-nucleosyl)-tetraphosphate nucleotidohydrolase
   H2O + P1,P4-Bis(5-uridyl) tetraphosphate; UppppU <=> 2 H+ + UMP + UTP  (cytosol)
   Genes: g.25575.CDS.5932

Subsystem: Pyrimidine catabolism